GCF_964242455.1 (pascalaldo/bigg_models_data): Lysine biosynthesis
Organism: an organism or community that the file does not name
4 reactions and 3 genes.
The model file names no subsystems; reactions are grouped by the subsystem or pathway that their identifiers have in BiGG, VMH, KEGG or MetaCyc, so a group may be only a fragment of its pathway.

1. Dihydrodipicolinate reductase (NADH) reversible (DHDPRx_r), EC 1.3.1.26
   2,3-Dihydrodipicolinate + H+ + NADH -> NAD+ + 2,3,4,5-Tetrahydrodipicolinate  (cytosol)
   Genes: CLOINNGCF_964242455_02955

2. L-2,3,4,5-tetrahydrodipicolinate N2-acetyltransferase (THPAT), EC 2.3.1.-, 2.3.1.89
   Acetyl-CoA + H2O + 2,3,4,5-Tetrahydrodipicolinate <-> CoA + N-Acetyl-L-2-amino-6-oxopimelate  (cytosol)
   Genes: CLOINNGCF_964242455_02960

3. E N-acetyl-L,L-diaminopimelate aminotransferase (ADAPAT), EC 2.6.1.-
   L-Glutamate + N-Acetyl-L-2-amino-6-oxopimelate <-> 2-Oxoglutarate + N6-Acetyl-LL-2,6-diaminoheptanedioate  (cytosol)

4. N-acetyl-L,L-diaminopimelate deacetylase (DAPDA), EC 3.5.1.47
   H2O + N6-Acetyl-LL-2,6-diaminoheptanedioate <-> LL-2,6-Diaminoheptanedioate + Acetate  (cytosol)
   Genes: CLOINNGCF_964242455_02930

Genes: CLOINNGCF_964242455_02930, CLOINNGCF_964242455_02955, CLOINNGCF_964242455_02960